Organism: Saccharomyces cerevisiae
Category: Metabolite Pathway / Metabolic

Description:
The biosynthesis of cardiolipin (CL) begins in the endoplasmic reticulum. Glycerone phosphate interacts with an NADPH resulting in the release of NADP and glycerol 3-phosphate. Glycerol 3-phosphate reacts with glycerol-3-phosphate O-acyltransferase resulting in the release of 1-acyl-sn-glycerol 3-phosphate (lysophosphatidic acid or LysoPA). The resulting compound reacts with an acyl-CoA via lysophosphatidate acyltransferase, resulting in the release of a phosphatidic acid (PA or 1,2-diacyl-sn-glycerol 3-phosphate). Phosphatidic acid is transported to the mitochondrial outer membrane. Once in, it gets transported into the mitochondrial inner membrane. The phosphatidic acid reacts with cytidine triphosphate through a phosphatidate cytidyltransferase resulting in the release of a CDP-diacylglycerol (CDP-DG). The resulting compound reacts with a glycerol 3-phosphate through a CDP-diacylglycerol-glycerol-3-phosphate 3-phosphatidyltransferase resulting in the release of cytidine monophosphate and phosphatidylglycerophosphate (PGP). PGP reacts with phosphatidylglycerophosphatase GEP4 resulting in the release of phosphatidylglycerol (PG). PG reacts with a CDP-DG through a cardiolipin synthase resulting in the release of CL and cytidine monophosphate. Cardiolipin remodelling begins with the removal of an acyl chain to form 1-monolysocardiolipin (1-MLCL) via the lipase Cld1p. This is followed by the enzyme Taz1p transferring an acyl chain from a phospholipid (e.g. phosphatidylcholine) to reform cardiolipin.

Reactions and transport:
1. Hydrogen Ion + Glycerone phosphate + NADPH => NADP + Glycerol 3-phosphate
2. (2E)-Hexadecenoyl-CoA + Glycerol 3-phosphate => Coenzyme A + 1-palmitoylglycerol 3-phosphate; enzyme: Glycerol-3-phosphate O-acyltransferase (GPT2, SCT1)
3. Palmityl-CoA + 1-palmitoylglycerol 3-phosphate => Coenzyme A + PA(12:0/15:0); enzyme: oleoyl-CoA: lysophosphatidate acyltransferase (LOA1, ALE1, TGL4, SLC1, TGL5)
4. Transport: PA(12:0/15:0) [Mitochondrial Outer Membrane] => PA(12:0/15:0) [Inner Membrane]; transporter: Ups1/Mdm35p heterodimer (UPS1, MDM35)
5. Transport: PA(12:0/15:0) [Endoplasmic Reticulum] => PA(12:0/15:0) [Mitochondrial Outer Membrane]; transporter: ERMES COMPLEX (MMM1, MDM12, MDM10, MDM34)
6. Cytidine triphosphate + Hydrogen Ion + PA(12:0/15:0) => CDP-DG(12:0/15:0) + Pyrophosphate; enzyme: Phosphatidate cytidylyltransferase (CDS1, TAM41); EC 2.7.7.41
7. CDP-DG(12:0/15:0) + Glycerol 3-phosphate => Cytidine monophosphate + PGP(16:0/16:0) + Hydrogen Ion; enzyme: CDP-diacylglycerol--glycerol-3-phosphate 3-phosphatidyltransferase (PGS1); EC 2.7.8.5
8. Water + PGP(16:0/16:0) => PG(16:0/16:0) + Phosphate; enzyme: Phosphatidylglycerophosphatase GEP4, mitochondrial (GEP4); EC 3.1.3.27
9. PG(16:0/16:0) + CDP-DG(15:1(9Z)/24:0) => Cytidine monophosphate + Hydrogen Ion + CL(12:0/15:0/15:1(9Z)/24:0); enzyme: Cardiolipin synthase (CMP-forming) (CRD1); EC 2.7.8.41
10. CL(12:0/15:0/15:1(9Z)/24:0) => CL(12:0/15:0/15:1(9Z)/24:0) (the change is not specified)
11. CL(12:0/15:0/15:1(9Z)/24:0) => 1-MLCL(0:0/12:0/15:0/15:1(9Z)); enzyme: lipase Cldp1 (CENPK1137D_3078)
12. 1-MLCL(0:0/12:0/15:0/15:1(9Z)) => 2-MLCL(12:0/15:0/15:1(9Z)/0:0)
13. 2-MLCL(12:0/15:0/15:1(9Z)/0:0) => 2-MLCL(12:0/15:0/15:1(9Z)/0:0) (the change is not specified)
14. 2-MLCL(12:0/15:0/15:1(9Z)/0:0) => CL(12:0/15:0/15:1(9Z)/24:0); enzyme: transacylase Taz1p (CENPK1137D_1833)

Proteins:
Glycerol-3-phosphate O-acyltransferase 2 (GPT2, P36148); Glycerol-3-phosphate O-acyltransferase 1 (SCT1, P32784); acyl-CoA:lyso-phospholipid acyltransferase (ALE1, Q08548); Probable 1-acyl-sn-glycerol-3-phosphate acyltransferase (SLC1, P33333); Lipase 4 (TGL4, P36165); Lysophosphatidic acid:oleoyl-CoA acyltransferase 1 (LOA1, Q06508); Lipase 5 (TGL5, Q12043); CDP-diacylglycerol--glycerol-3-phosphate 3-phosphatidyltransferase (PGS1, P25578); Phosphatidate cytidylyltransferase, mitochondrial (TAM41, P53230); Phosphatidylglycerophosphatase GEP4, mitochondrial (GEP4, P38812); Protein UPS1, mitochondrial (UPS1, Q05776); Mitochondrial distribution and morphology protein 34 (MDM34, P53083); Phosphatidate cytidylyltransferase (CDS1, P38221); Mitochondrial distribution and morphology protein 35 (MDM35, O60200); Maintenance of mitochondrial morphology protein 1 (MMM1, P41800); Mitochondrial distribution and morphology protein 10 (MDM10, P18409); Mitochondrial distribution and morphology protein 12 (MDM12, Q92328); Cardiolipin synthase (CMP-forming) (CRD1, Q07560); lipase Cldp1 (CENPK1137D_3078, N1P9W4); transacylase Taz1p (CENPK1137D_1833, N1NWI7)

Metabolites:
(2E)-Hexadecenoyl-CoA; 1-MLCL(0:0/12:0/15:0/15:1(9Z)); 1-palmitoylglycerol 3-phosphate; 2-MLCL(12:0/15:0/15:1(9Z)/0:0); CDP-DG(12:0/15:0); CDP-DG(15:1(9Z)/24:0); CL(12:0/15:0/15:1(9Z)/24:0); Coenzyme A; Cytidine monophosphate; Cytidine triphosphate; Glycerol 3-phosphate; Glycerone phosphate; Hydrogen Ion; NADP; NADPH; PA(12:0/15:0); PG(16:0/16:0); PGP(16:0/16:0); Palmityl-CoA; Phosphate; Pyrophosphate; Water

References:
PMID 8196651, PMID 7961476, PMID 15210723, PMID 7476212, PMID 8789261, PMID 9169874, PMID 11544256, PMID 8196765, PMID 24374639, PMID 7608137, PMID 1332308, PMID 8972579, PMID 8203164

Pathway: Cardiolipin Biosynthesis CL(12:0/15:0/15:1(9Z)/24:0) (SMP0006052, PW006850)